# Cardiolipin Biosynthesis CL(22:5(7Z,10Z,13Z,16Z,19Z)/16:1(9Z)/22:6(4Z,7Z,10Z,13Z,16Z,19Z)/22:6(4Z,7Z,10Z,13Z,16Z,19Z)) (SMP0095534, PW096555)

Organism: Rattus norvegicus
Category: Metabolic

## Summary
Cardiolipin (CL) is an important component of the inner mitochondrial membrane where it constitutes about 20% of the total lipid composition. It is essential for the optimal function of numerous enzymes that are involved in mitochondrial energy metabolism (Wikipedia). Cardiolipin biosynthesis occurs mainly in the mitochondria, but there also exists an alternative synthesis route for CDP-diacylglycerol that takes place in the endoplasmic reticulum. This second route may supplement this pathway. All membrane-localized enzymes are coloured dark green in the image. First, dihydroxyacetone phosphate (or glycerone phosphate) from glycolysis is used by the cytosolic enzyme glycerol-3-phosphate dehydrogenase [NAD(+)] to synthesize sn-glycerol 3-phosphate. Second, the mitochondrial outer membrane enzyme glycerol-3-phosphate acyltransferase esterifies an acyl-group to the sn-1 position of sn-glycerol 3-phosphate to form 1-acyl-sn-glycerol 3-phosphate (lysophosphatidic acid or LPA). Third, the enzyme 1-acyl-sn-glycerol-3-phosphate acyltransferase converts LPA into phosphatidic acid (PA or 1,2-diacyl-sn-glycerol 3-phosphate) by esterifying an acyl-group to the sn-2 position of the glycerol backbone. PA is then transferred to the inner mitochondrial membrane to continue cardiolipin synthesis. Fourth, magnesium-dependent phosphatidate cytidylyltransferase catalyzes the conversion of PA into CDP-diacylglycerol. Fifth, CDP-diacylglycerol--glycerol-3-phosphate 3-phosphatidyltransferase synthesizes phosphatidylglycerophosphate (PGP). Sixth, phosphatidylglycerophosphatase and protein-tyrosine phosphatase dephosphorylates PGP to form phosphatidylglycerol (PG). Last, cardiolipin synthase catalyzes the synthesis of cardiolipin by transferring a phosphatidyl group from a second CDP-diacylglycerol to PG. It requires a divalent metal cation cofactor.

## Reactions
1. NADH + Dihydroxyacetone phosphate + Hydrogen Ion => NAD + Glycerol 3-phosphate; catalyst: Glycerol-3-phosphate dehydrogenase [NAD(+)], cytoplasmic (Gpd1l)
2. Clupanodonoyl-CoA + Glycerol 3-phosphate => Coenzyme A + LPA(22:5(7Z,10Z,13Z,16Z,19Z)/0:0); catalyst: Glycerol-3-phosphate acyltransferase 2, mitochondrial (Gpat2)
3. LPA(22:5(7Z,10Z,13Z,16Z,19Z)/0:0) + Palmitoleyl-CoA => Coenzyme A + PA(22:5(7Z,10Z,13Z,16Z,19Z)/16:1(9Z)); catalyst: 1-acylglycerol-3-phosphate O-acyltransferase 1
4. Transport: PA(22:5(7Z,10Z,13Z,16Z,19Z)/16:1(9Z)) [Mitochondrial Outer Membrane] => PA(22:5(7Z,10Z,13Z,16Z,19Z)/16:1(9Z)) [Mitochondrial Inner Membrane]
5. Cytidine triphosphate + PA(22:5(7Z,10Z,13Z,16Z,19Z)/16:1(9Z)) => Pyrophosphate + CDP-DG(22:5(7Z,10Z,13Z,16Z,19Z)/16:1(9Z)); catalyst: Phosphatidate cytidylyltransferase (Cds2); EC 2.7.7.41
6. Glycerol 3-phosphate + CDP-DG(22:5(7Z,10Z,13Z,16Z,19Z)/16:1(9Z)) => Cytidine monophosphate + PGP(22:5(7Z,10Z,13Z,16Z,19Z)/16:1(9Z)); catalyst: CDP-diacylglycerol--glycerol-3-phosphate 3-phosphatidyltransferase (Pgs1); EC 2.7.8.5
7. Water + PGP(22:5(7Z,10Z,13Z,16Z,19Z)/16:1(9Z)) => PG(22:5(7Z,10Z,13Z,16Z,19Z)/16:1(9Z)) + Phosphate; catalyst: Phosphatidylglycerophosphatase and protein-tyrosine phosphatase 1 (Ptpmt1)
8. PG(22:5(7Z,10Z,13Z,16Z,19Z)/16:1(9Z)) + CDP-DG(22:6(4Z,7Z,10Z,13Z,16Z,19Z)/22:6(4Z,7Z,10Z,13Z,16Z,19Z)) => Cytidine monophosphate + CL(22:5(7Z,10Z,13Z,16Z,19Z)/16:1(9Z)/22:6(4Z,7Z,10Z,13Z,16Z,19Z)/22:6(4Z,7Z,10Z,13Z,16Z,19Z)); catalyst: Cardiolipin synthase (CMP-forming) (Crls1)

## Linked pathways
Glycolysis via Dihydroxyacetone phosphate

## Proteins
Phosphatidate cytidylyltransferase (Cds2, G3V8W2); Phosphatidylglycerophosphatase and protein-tyrosine phosphatase 1 (Ptpmt1, G3V7B6); CDP-diacylglycerol--glycerol-3-phosphate 3-phosphatidyltransferase (Pgs1, D4A5W8); Cardiolipin synthase (CMP-forming) (Crls1, Q5U2V5); Glycerol-3-phosphate dehydrogenase [NAD(+)] (Gpd1l, D3ZAP9); Glycerol-3-phosphate acyltransferase 2, mitochondrial (Gpat2, D3ZI76); 1-acylglycerol-3-phosphate O-acyltransferase 1

## Metabolites
CDP-DG(22:5(7Z,10Z,13Z,16Z,19Z)/16:1(9Z)); CDP-DG(22:6(4Z,7Z,10Z,13Z,16Z,19Z)/22:6(4Z,7Z,10Z,13Z,16Z,19Z)); CL(22:5(7Z,10Z,13Z,16Z,19Z)/16:1(9Z)/22:6(4Z,7Z,10Z,13Z,16Z,19Z)/22:6(4Z,7Z,10Z,13Z,16Z,19Z)); Clupanodonoyl-CoA; Coenzyme A; Cytidine monophosphate; Cytidine triphosphate; Dihydroxyacetone phosphate; Glycerol 3-phosphate; Hydrogen Ion; LPA(22:5(7Z,10Z,13Z,16Z,19Z)/0:0); NAD; NADH; PA(22:5(7Z,10Z,13Z,16Z,19Z)/16:1(9Z)); PG(22:5(7Z,10Z,13Z,16Z,19Z)/16:1(9Z)); PGP(22:5(7Z,10Z,13Z,16Z,19Z)/16:1(9Z)); Palmitoleyl-CoA; Phosphate; Pyrophosphate; Water